akk_GCF_026072915.1 (Zhangjyfree/fast-mic-manuscript): (5Z)-dodecenoate biosynthesis II
Organism: an organism or community that the file does not name
75 reactions and 6 genes.

- H+ + NADH + (2E)-Dodecenoyl-[acp] → NAD + Dodecanoyl-ACP in the cytosol. Dodecanoyl-[acyl-carrier protein]:malonyl-CoA C-acyltransferase(decarboxylating, oxoacyl- and enoyl-reducing) (EC 2.3.1.85, 2.3.1.86), encoded by NZ_AP025943_1_251 or NZ_AP025943_1_750 or NZ_AP025943_1_99.
- H+ + Dodecanoyl-ACP + Malonyl-acyl-carrierprotein- → CO2 + 3-oxotetradecanoyl-acp + ACP in the cytosol. dodecanoyl-[acyl-carrier-protein]:malonyl-[acyl-carrier-protein] C-acyltransferase (decarboxylating) (EC 2.3.1.179, 2.3.1.41), encoded by NZ_AP025943_1_251 or NZ_AP025943_1_421 or NZ_AP025943_1_750.
- NADP + HMA ⇌ H+ + NADPH + 3-oxotetradecanoyl-acp in the cytosol. (3R)-3-Hydroxytetradecanoyl-[acyl-carrier-protein]:NADP+ oxidoreductase (EC 2.3.1.85, 2.3.1.86), encoded by NZ_AP025943_1_1175 or NZ_AP025943_1_251 or NZ_AP025943_1_750.
- (R)-3-Hydroxybutanoyl-[acyl-carrier protein] → H2O + But-2-enoyl-[acyl-carrier protein] in the cytosol. (3R)-3-Hydroxybutanoyl-[acyl-carrier-protein] hydro-lyase (EC 4.2.1.59), encoded by NZ_AP025943_1_2299.
- H+ + NADH + But-2-enoyl-[acyl-carrier protein] → NAD + Butyryl-ACP in the cytosol. Butyryl-[acyl-carrier protein]:malonyl-CoA C-acyltransferase(decarboxylating, oxoacyl- and enoyl-reducing) (EC 2.3.1.85, 2.3.1.86), encoded by NZ_AP025943_1_251 or NZ_AP025943_1_750 or NZ_AP025943_1_99.
- H+ + Butyryl-ACP + Malonyl-acyl-carrierprotein- → CO2 + 3-Oxohexanoyl-[acp] + ACP in the cytosol. butyryl-[acyl-carrier protein]:malonyl-[acyl-carrier-protein] C-acyltransferase (decarboxylating) (EC 2.3.1.179, 2.3.1.41), encoded by NZ_AP025943_1_251 or NZ_AP025943_1_421 or NZ_AP025943_1_750.
- NADP + D-3-Hydroxyhexanoyl-[acp] ⇌ H+ + NADPH + 3-Oxohexanoyl-[acp] in the cytosol. (3R)-3-Hydroxyhexanoyl-[acyl-carrier-protein]:NADP+ oxidoreductase (EC 2.3.1.85, 2.3.1.86), encoded by NZ_AP025943_1_1175 or NZ_AP025943_1_251 or NZ_AP025943_1_750.
- (R)-3-Hydroxyacyl-[acyl-carrier protein] ⇌ H2O + But-2-enoyl-[acyl-carrier protein] in the cytosol. 3-hydroxyacyl-[acyl-carrier-protein] dehydratase (n-C4:0) (EC 4.2.1.59), encoded by NZ_AP025943_1_2299.
- D-3-Hydroxyhexanoyl-[acp] ⇌ H2O + (2E)-Hexenoyl-[acp] in the cytosol. (3R)-3-Hydroxybutanoyl-[acyl-carrier-protein] hydro-lyase (EC 2.3.1.85, 2.3.1.86), encoded by NZ_AP025943_1_2299 or NZ_AP025943_1_251 or NZ_AP025943_1_750.
- H+ + NADH + (2E)-Hexenoyl-[acp] → NAD + Hexanoyl-ACP in the cytosol. Hexanoyl-[acyl-carrier protein]:malonyl-CoA C-acyltransferase(decarboxylating, oxoacyl- and enoyl-reducing) (EC 2.3.1.85, 2.3.1.86), encoded by NZ_AP025943_1_251 or NZ_AP025943_1_750 or NZ_AP025943_1_99.
- H+ + Hexanoyl-ACP + Malonyl-acyl-carrierprotein- → CO2 + 3-oxooctanoyl-acp + ACP in the cytosol. hexanoyl-[acyl-carrier protein]:malonyl-[acyl-carrier-protein] C-acyltransferase (decarboxylating) (EC 2.3.1.179, 2.3.1.41), encoded by NZ_AP025943_1_251 or NZ_AP025943_1_421 or NZ_AP025943_1_750.
- NADP + (R)-3-Hydroxyoctanoyl-[acyl-carrier protein] ⇌ H+ + NADPH + 3-oxooctanoyl-acp in the cytosol. (3R)-3-Hydroxyoctanoyl-[acyl-carrier-protein]:NADP+ oxidoreductase (EC 2.3.1.85, 2.3.1.86), encoded by NZ_AP025943_1_1175 or NZ_AP025943_1_251 or NZ_AP025943_1_750.
- R-3-hydroxypalmitoyl-acyl-carrierprotein- ⇌ H2O + (2E)-Hexadecenoyl-[acp] in the cytosol. (3R)-3-Hydroxypalmitoyl-[acyl-carrier-protein] hydro-lyase (EC 2.3.1.85, 2.3.1.86), encoded by NZ_AP025943_1_2299 or NZ_AP025943_1_251 or NZ_AP025943_1_750.
- H+ + NADH + (2E)-Hexadecenoyl-[acp] → NAD + hexadecanoyl-acp in the cytosol. Hexadecanoyl-[acyl-carrier protein]:malonyl-CoA C-acyltransferase(decarboxylating, oxoacyl- and enoyl-reducing) (EC 2.3.1.85, 2.3.1.86), encoded by NZ_AP025943_1_251 or NZ_AP025943_1_750 or NZ_AP025943_1_99.
- H+ + NADH + (2E)-Hexadecenoyl-[acp] → NAD + Palmitoyl-ACP in the cytosol. trans hexadecenoyl-[acp] reductase (EC 1.3.1.9), encoded by NZ_AP025943_1_99.
- H+ + Malonyl-acyl-carrierprotein- + Palmitoyl-ACP → CO2 + ACP + 3-Oxooctadecanoyl-[acyl-carrier protein] in the cytosol. 3-oxoacyl-[acyl-carrier-protein] synthase (n-C18:0) (EC 2.3.1.179, 2.3.1.41), encoded by NZ_AP025943_1_421.
- H+ + NADPH + 3-Oxooctadecanoyl-[acyl-carrier protein] ⇌ NADP + R-3-Hydroxyoctadecanoyl-acyl-carrierprotein- in the cytosol. 3-oxoacyl-[acyl-carrier-protein] reductase (n-C18:0) (EC 1.1.1.100), encoded by NZ_AP025943_1_1175.
- R-3-Hydroxyoctadecanoyl-acyl-carrierprotein- → H2O + trans-octadec-2-enoyl-[acyl-carrier protein] in the cytosol. 3-hydroxyacyl-[acyl-carrier-protein] dehydratase (n-C18:0) (EC 4.2.1.59), encoded by NZ_AP025943_1_2299.
- (R)-3-Hydroxyoctanoyl-[acyl-carrier protein] → H2O + (2E)-Octenoyl-[acp] in the cytosol. (3R)-3-Hydroxybutanoyl-[acyl-carrier-protein] hydro-lyase (EC 2.3.1.85, 2.3.1.86), encoded by NZ_AP025943_1_2299 or NZ_AP025943_1_251 or NZ_AP025943_1_750.
- H+ + NADH + (2E)-Octenoyl-[acp] → NAD + Octanoyl-ACP in the cytosol. Octanoyl-[acyl-carrier protein]:malonyl-CoA C-acyltransferase(decarboxylating, oxoacyl- and enoyl-reducing) (EC 2.3.1.85, 2.3.1.86), encoded by NZ_AP025943_1_251 or NZ_AP025943_1_750 or NZ_AP025943_1_99.
- H+ + Octanoyl-ACP + Malonyl-acyl-carrierprotein- → CO2 + 3-oxodecanoyl-acp + ACP in the cytosol. Octanoyl-[acyl-carrier protein]:malonyl-[acyl-carrier-protein] C-acyltransferase (decarboxylating) (EC 2.3.1.179, 2.3.1.41), encoded by NZ_AP025943_1_251 or NZ_AP025943_1_421 or NZ_AP025943_1_750.
- H+ + NADPH + 3-oxodecanoyl-acp → NADP + (R)-3-Hydroxydecanoyl-[acyl-carrier protein] in the cytosol. (3R)-3-Hydroxydecanoyl-[acyl-carrier-protein]:NADP+ oxidoreductase (EC 2.3.1.85, 2.3.1.86), encoded by NZ_AP025943_1_1175 or NZ_AP025943_1_251 or NZ_AP025943_1_750.
- (R)-3-Hydroxydecanoyl-[acyl-carrier protein] ⇌ H2O + (2E)-Decenoyl-[acp] in the cytosol. (3R)-3-Hydroxybutanoyl-[acyl-carrier-protein] hydro-lyase (EC 2.3.1.85, 2.3.1.86), encoded by NZ_AP025943_1_2299 or NZ_AP025943_1_251 or NZ_AP025943_1_750.
- H+ + NADH + (2E)-Decenoyl-[acp] → NAD + Decanoyl-ACP in the cytosol. Decanoyl-[acyl-carrier protein]:malonyl-CoA C-acyltransferase(decarboxylating, oxoacyl- and enoyl-reducing) (EC 2.3.1.85, 2.3.1.86), encoded by NZ_AP025943_1_251 or NZ_AP025943_1_750 or NZ_AP025943_1_99.
- H+ + Decanoyl-ACP + Malonyl-acyl-carrierprotein- → CO2 + 3-oxododecanoyl-acp + ACP in the cytosol. Decanoyl-[acyl-carrier protein]:malonyl-[acyl-carrier-protein] C-acyltransferase (decarboxylating) (EC 2.3.1.179, 2.3.1.41), encoded by NZ_AP025943_1_251 or NZ_AP025943_1_421 or NZ_AP025943_1_750.
- NADP + D-3-Hydroxydodecanoyl-[acp] ⇌ H+ + NADPH + 3-oxododecanoyl-acp in the cytosol. (3R)-3-Hydroxydodecanoyl-[acyl-carrier-protein]:NADP+ oxidoreductase (EC 2.3.1.85, 2.3.1.86), encoded by NZ_AP025943_1_1175 or NZ_AP025943_1_251 or NZ_AP025943_1_750.
- HMA ⇌ H2O + (2E)-Tetradecenoyl-[acp] in the cytosol. (3R)-3-Hydroxypalmitoyl-[acyl-carrier-protein] hydro-lyase (EC 2.3.1.85, 2.3.1.86), encoded by NZ_AP025943_1_2299 or NZ_AP025943_1_251 or NZ_AP025943_1_750.
- H+ + NADH + (2E)-Tetradecenoyl-[acp] → NAD + Myristoyl-ACP in the cytosol. Tetradecanoyl-[acyl-carrier protein]:malonyl-CoA C-acyltransferase(decarboxylating, oxoacyl- and enoyl-reducing) (EC 2.3.1.85, 2.3.1.86), encoded by NZ_AP025943_1_251 or NZ_AP025943_1_750 or NZ_AP025943_1_99.
- H+ + Myristoyl-ACP + Malonyl-acyl-carrierprotein- → CO2 + 3-oxohexadecanoyl-acp + ACP in the cytosol. Tetradecanoyl-[acyl-carrier protein]:malonyl-[acyl-carrier-protein] C-acyltransferase (decarboxylating) (EC 2.3.1.179, 2.3.1.41), encoded by NZ_AP025943_1_251 or NZ_AP025943_1_421 or NZ_AP025943_1_750.
- NADP + R-3-hydroxypalmitoyl-acyl-carrierprotein- ⇌ H+ + NADPH + 3-oxohexadecanoyl-acp in the cytosol. (3R)-3-Hydroxypalmitoyl-[acyl-carrier-protein]:NADP+ oxidoreductase (EC 2.3.1.85, 2.3.1.86), encoded by NZ_AP025943_1_1175 or NZ_AP025943_1_251 or NZ_AP025943_1_750.
- NADP + (R)-3-Hydroxybutanoyl-[acyl-carrier protein] ⇌ H+ + NADPH + Acetoacetyl-ACP in the cytosol. (3R)-3-Hydroxybutanoyl-[acyl-carrier protein]:NADP+ oxidoreductase (EC 2.3.1.85, 2.3.1.86), encoded by NZ_AP025943_1_1175 or NZ_AP025943_1_251 or NZ_AP025943_1_750.
- H+ + Malonyl-acyl-carrierprotein- + Acetyl-ACP → CO2 + Acetoacetyl-ACP + ACP in the cytosol. Acyl-[acyl-carrier-protein]:malonyl-[acyl-carrier-protein] C-acyltransferase (decarboxylating) (EC 2.3.1.179, 2.3.1.41), encoded by NZ_AP025943_1_251 or NZ_AP025943_1_421 or NZ_AP025943_1_750.
- H+ + NADPH + 4-methyl-3-oxo-hexanoyl-ACP ⇌ NADP + 4-methyl-3-hydroxy-hexanoyl-ACP in the cytosol. 4-methyl-3-oxo-hexanoyl-ACP:NADP+ oxidoreductase (EC 1.1.1.100), encoded by NZ_AP025943_1_1175.
- H+ + NADPH + 6-methyl-3-oxo-octanoyl-ACP ⇌ NADP + 6-methyl-3-hydroxy-octanoyl-ACP in the cytosol. 6-methyl-3-oxo-octanoyl-ACP:NADP+ oxidoreductase (EC 1.1.1.100), encoded by NZ_AP025943_1_1175.
- H+ + NADPH + 8-methyl-3-oxo-decanoyl-ACP ⇌ NADP + 8-methyl-3-hydroxy-decanoyl-ACP in the cytosol. 8-methyl-3-oxo-decanoyl-ACP:NADP+ oxidoreductase (EC 1.1.1.100), encoded by NZ_AP025943_1_1175.
- H+ + NADPH + 10-methyl-3-oxo-dodecanoyl-ACP ⇌ NADP + 10-methyl-3-hydroxy-dodecanoyl-ACP in the cytosol. 10-methyl-3-oxo-dodecanoyl-ACP:NADP+ oxidoreductase (EC 1.1.1.100), encoded by NZ_AP025943_1_1175.
- H+ + NADPH + 12-methyl-3-oxo-tetra-decanoyl-ACP ⇌ NADP + 12-methyl-3-hydroxy-tetra-decanoyl-ACP in the cytosol. 12-methyl-3-oxo-tetra-decanoyl-ACP:NADP+ oxidoreductase (EC 1.1.1.100), encoded by NZ_AP025943_1_1175.
- H+ + NADPH + 14-methyl-3-oxo-hexa-decanoyl-ACP ⇌ NADP + 14-methyl-3-hydroxy-hexa-decanoyl-ACP in the cytosol. 14-methyl-3-oxo-hexa-decanoyl-ACP:NADP+ oxidoreductase (EC 1.1.1.100), encoded by NZ_AP025943_1_1175.
- H+ + NADPH + 5-methyl-3-oxo-hexanoyl-ACP ⇌ NADP + 5-methyl-3-hydroxy-hexanoyl-ACP in the cytosol. 5-methyl-3-oxo-hexanoyl-ACP:NADP+ oxidoreductase (EC 1.1.1.100), encoded by NZ_AP025943_1_1175.
- H+ + NADPH + 7-methyl-3-oxo-octanoyl-ACP ⇌ NADP + 7-methyl-3-hydroxy-octanoyl-ACP in the cytosol. 7-methyl-3-oxo-octanoyl-ACP:NADP+ oxidoreductase (EC 1.1.1.100), encoded by NZ_AP025943_1_1175.
- H+ + NADPH + 9-methyl-3-oxo-decanoyl-ACP ⇌ NADP + 9-methyl-3-hydroxy-decanoyl-ACP in the cytosol. 9-methyl-3-oxo-decanoyl-ACP:NADP+ oxidoreductase (EC 1.1.1.100), encoded by NZ_AP025943_1_1175.
- H+ + NADPH + 11-methyl-3-oxo-dodecanoyl-ACP ⇌ NADP + 11-methyl-3-hydroxy-dodecanoyl-ACP in the cytosol. 11-methyl-3-oxo-dodecanoyl-ACP:NADP+ oxidoreductase (EC 1.1.1.100), encoded by NZ_AP025943_1_1175.
- H+ + NADPH + 13-methyl-3-oxo-tetra-decanoyl-ACP ⇌ NADP + 13-methyl-3-hydroxy-tetra-decanoyl-ACP in the cytosol. 13-methyl-3-oxo-tetra-decanoyl-ACP:NADP+ oxidoreductase (EC 1.1.1.100), encoded by NZ_AP025943_1_1175.
- H+ + NADPH + 15-methyl-3-oxo-hexa-decanoyl-ACP ⇌ NADP + 15-methyl-3-hydroxy-hexa-decanoyl-ACP in the cytosol. 15-methyl-3-oxo-hexa-decanoyl-ACP:NADP+ oxidoreductase (EC 1.1.1.100), encoded by NZ_AP025943_1_1175.
- H+ + NADPH + 4-methyl-3-oxo-pentanoyl-ACP ⇌ NADP + 4-methyl-3-hydroxy-pentanoyl-ACP in the cytosol. 4-methyl-3-oxo-pentanoyl-ACP:NADP+ oxidoreductase (EC 1.1.1.100), encoded by NZ_AP025943_1_1175.
- H+ + NADPH + 6-methyl-3-oxo-heptanoyl-ACP ⇌ NADP + 6-methyl-3-hydroxy-heptanoyl-ACP in the cytosol. 6-methyl-3-oxo-heptanoyl-ACP:NADP+ oxidoreductase (EC 1.1.1.100), encoded by NZ_AP025943_1_1175.
- H+ + NADPH + 8-methyl-3-oxo-nonanoyl-ACP ⇌ NADP + 8-methyl-3-hydroxy-nonanoyl-ACP in the cytosol. 8-methyl-3-oxo-nonanoyl-ACP:NADP+ oxidoreductase (EC 1.1.1.100), encoded by NZ_AP025943_1_1175.
- H+ + NADPH + 10-methyl-3-oxo-undecanoyl-ACP ⇌ NADP + 10-methyl-3-hydroxy-undecanoyl-ACP in the cytosol. 10-methyl-3-oxo-undecanoyl-ACP:NADP+ oxidoreductase (EC 1.1.1.100), encoded by NZ_AP025943_1_1175.
- H+ + NADPH + 12-methyl-3-oxo-tridecanoyl-ACP ⇌ NADP + 12-methyl-3-hydroxy-tridecanoyl-ACP in the cytosol. 12-methyl-3-oxo-tridecanoyl-ACP:NADP+ oxidoreductase (EC 1.1.1.100), encoded by NZ_AP025943_1_1175.
- H+ + NADPH + 14-methyl-3-oxo-pentadecanoyl-ACP ⇌ NADP + 14-methyl-3-hydroxy-pentadecanoyl-ACP in the cytosol. 14-methyl-3-oxo-pentadecanoyl-ACP:NADP+ oxidoreductase (EC 1.1.1.100), encoded by NZ_AP025943_1_1175.
- H+ + NADPH + 3-Oxooctodecanoyl-ACP ⇌ NADP + 3-Hydroxyoctodecanoyl-ACP in the cytosol. 3-Hydroxyoctodecanoyl-ACP:NADP+ oxidoreductase (EC 1.1.1.100), encoded by NZ_AP025943_1_1175.
- H+ + NADH + trans-2,3-Dehydroacyl-[acyl-carrier protein] → NAD + Acyl-[acyl-carrier protein] in the cytosol. acyl-[acyl-carrier-protein]:NAD+ oxidoreductase (EC 1.3.1.9), encoded by NZ_AP025943_1_99.
- R-3-hydroxypalmitoyl-acyl-carrierprotein- ⇌ H2O + 2-Hexadecenoyl-[acyl-carrier protein] in the cytosol. (3R)-3-Hydroxypalmitoyl-[acyl-carrier protein] hydro-lyase (EC 4.2.1.59), encoded by NZ_AP025943_1_2299.
- H+ + NADH + (2E)-Octadecenoyl-[acp] → NAD + Stearoyl-[acyl-carrier protein] in the cytosol. rxn07579 (EC 1.3.1.9), encoded by NZ_AP025943_1_99.
- H+ + Malonyl-acyl-carrierprotein- + cis-dec-3-enoyl-[acyl-carrier protein] → CO2 + ACP + 3-oxo-cis-dodec-5-enoyl-[acyl-carrier protein] in the cytosol. 3-oxoacyl-[acyl-carrier-protein] synthase (n-C12:1) (EC 2.3.1.179, 2.3.1.41), encoded by NZ_AP025943_1_421.
- H+ + NADPH + 3-oxo-cis-dodec-5-enoyl-[acyl-carrier protein] ⇌ NADP + (R)-3-hydroxy-cis-dodec-5-enoyl-[acyl-carrier protein] in the cytosol. 3-oxoacyl-[acyl-carrier-protein] reductase (n-C12:1) (EC 1.1.1.100), encoded by NZ_AP025943_1_1175.
- (R)-3-hydroxy-cis-dodec-5-enoyl-[acyl-carrier protein] → H2O + trans-3-cis-5-dodecenoyl-[acyl-carrier protein] in the cytosol. 3-hydroxyacyl-[acyl-carrier-protein] dehydratase (n-C12:1) (EC 4.2.1.59), encoded by NZ_AP025943_1_2299.
- H+ + NADH + trans-3-cis-5-dodecenoyl-[acyl-carrier protein] ⇌ NAD + cis-dodec-5-enoyl-[acyl-carrier protein] in the cytosol. enoyl-[acyl-carrier-protein] reductase (NADH) (n-C12:1) (EC 1.3.1.9), encoded by NZ_AP025943_1_99.
- H+ + Malonyl-acyl-carrierprotein- + cis-dodec-5-enoyl-[acyl-carrier protein] → CO2 + ACP + 3-oxo-cis-myristol-7-eoyl-[acyl-carrier protein] in the cytosol. 3-oxoacyl-[acyl-carrier-protein] synthase (n-C14:1) (EC 2.3.1.179, 2.3.1.41), encoded by NZ_AP025943_1_421.
- H+ + NADPH + 3-oxo-cis-myristol-7-eoyl-[acyl-carrier protein] ⇌ NADP + (R)-3-hydroxy-cis-myristol-7-eoyl-[acyl-carrier protein] in the cytosol. 3-oxoacyl-[acyl-carrier-protein] reductase (n-C14:1) (EC 1.1.1.100), encoded by NZ_AP025943_1_1175.
- (R)-3-hydroxy-cis-myristol-7-eoyl-[acyl-carrier protein] → H2O + trans-3-cis-7-myristoleoyl-[acyl-carrier protein] in the cytosol. 3-hydroxyacyl-[acyl-carrier-protein] dehydratase (n-C14:1) (EC 4.2.1.59), encoded by NZ_AP025943_1_2299.
- H+ + NADH + trans-3-cis-7-myristoleoyl-[acyl-carrier protein] ⇌ NAD + Tetradecenoyl-ACP in the cytosol. enoyl-[acyl-carrier-protein] reductase (NADH) (n-C14:1) (EC 1.3.1.9), encoded by NZ_AP025943_1_99.
- H+ + Malonyl-acyl-carrierprotein- + Tetradecenoyl-ACP → CO2 + ACP + 3-oxo-cis-palm-9-eoyl-[acyl-carrier protein] in the cytosol. 3-oxoacyl-[acyl-carrier-protein] synthase (n-C16:1) (EC 2.3.1.179, 2.3.1.41), encoded by NZ_AP025943_1_421.
- H+ + NADPH + 3-oxo-cis-palm-9-eoyl-[acyl-carrier protein] ⇌ NADP + (R)-3-hydroxy-cis-palm-9-eoyl-[acyl-carrier protein] in the cytosol. 3-oxoacyl-[acyl-carrier-protein] reductase (n-C16:1) (EC 1.1.1.100), encoded by NZ_AP025943_1_1175.
- (R)-3-hydroxy-cis-palm-9-eoyl-[acyl-carrier protein] → H2O + trans-3-cis-9-palmitoleoyl-[acyl-carrier protein] in the cytosol. 3-hydroxyacyl-[acyl-carrier-protein] dehydratase (n-C16:1) (EC 4.2.1.59), encoded by NZ_AP025943_1_2299.
- H+ + NADH + trans-3-cis-9-palmitoleoyl-[acyl-carrier protein] ⇌ NAD + Hexadecenoyl-ACP in the cytosol. enoyl-[acyl-carrier-protein] reductase (NADH) (n-C16:1) (EC 1.3.1.9), encoded by NZ_AP025943_1_99.
- H+ + Malonyl-acyl-carrierprotein- + Hexadecenoyl-ACP → CO2 + ACP + 3-oxo-cis-vacc-11-enoyl-[acyl-carrier protein] in the cytosol. 3-oxoacyl-[acyl-carrier-protein] synthase (n-C18:1) (EC 2.3.1.179, 2.3.1.41), encoded by NZ_AP025943_1_421.
- H+ + NADPH + 3-oxo-cis-vacc-11-enoyl-[acyl-carrier protein] ⇌ NADP + (R)-3-hydroxy-cis-vacc-11-enoyl-[acyl-carrier protein] in the cytosol. 3-oxoacyl-[acyl-carrier-protein] reductase (n-C18:1) (EC 1.1.1.100), encoded by NZ_AP025943_1_1175.
- (R)-3-hydroxy-cis-vacc-11-enoyl-[acyl-carrier protein] → H2O + trans-3-cis-11-vacceoyl-[acyl-carrier protein] in the cytosol. 3-hydroxyacyl-[acyl-carrier-protein] dehydratase (n-C18:1) (EC 4.2.1.59), encoded by NZ_AP025943_1_2299.
- H+ + NADH + trans-3-cis-11-vacceoyl-[acyl-carrier protein] ⇌ NAD + Octadecenoyl-ACP in the cytosol. enoyl-[acyl-carrier-protein] reductase (NADH) (n-C18:1) (EC 1.3.1.9), encoded by NZ_AP025943_1_99.
- 12 H+ + 8 NADPH + 4 Malonyl-acyl-carrierprotein- + Iso-C6:0 ACP → 4 H2O + 4 CO2 + 8 NADP + 4 ACP + Iso-C14:0 ACP in the cytosol. b-ketoacyl synthetase (Iso-C14:0) (EC 2.3.1.179, 2.3.1.41), encoded by NZ_AP025943_1_421.
- 12 H+ + 8 NADPH + 4 Malonyl-acyl-carrierprotein- + Iso-C7:0 ACP → 4 H2O + 4 CO2 + 8 NADP + 4 ACP + iso-C15:0 ACP in the cytosol. b-ketoacyl synthetase (Iso-C15:0) (EC 2.3.1.179, 2.3.1.41), encoded by NZ_AP025943_1_421.
- 15 H+ + 10 NADPH + 5 Malonyl-acyl-carrierprotein- + Fatty Acid (n-C5:0 ACP) → 5 H2O + 5 CO2 + 10 NADP + 5 ACP + pentadecanoyl-ACP (n-C15:0ACP) in the cytosol. b-ketoacyl synthetase (C15:0) (EC 2.3.1.179, 2.3.1.41), encoded by NZ_AP025943_1_421.
- 15 H+ + 10 NADPH + 5 Malonyl-acyl-carrierprotein- + Iso-C6:0 ACP → 5 H2O + 5 CO2 + 10 NADP + 5 ACP + Iso-C16:0 ACP in the cytosol. b-ketoacyl synthetase (Iso-C16:0) (EC 2.3.1.179, 2.3.1.41), encoded by NZ_AP025943_1_421.
- 18 H+ + 12 NADPH + 6 Malonyl-acyl-carrierprotein- + Fatty Acid (n-C5:0 ACP) → 6 H2O + 6 CO2 + 12 NADP + 6 ACP + heptadecanoyl-ACP (n-C17:0ACP) in the cytosol. b-ketoacyl synthetase (C17:0) (EC 2.3.1.179, 2.3.1.41), encoded by NZ_AP025943_1_421.

Genes: NZ_AP025943_1_251, NZ_AP025943_1_750, NZ_AP025943_1_99, NZ_AP025943_1_2299, NZ_AP025943_1_1175, NZ_AP025943_1_421